sucrose degradation II (sucrose synthase) in an organism or community that the file does not name
Subsystem of output_orthofinder_from_IAI1 (PaulineGHG/aucomana), a genome-scale metabolic model of an organism or community that the file does not name. It holds 4 reactions and 4 genes.

1. manno(fructo)kinase (FRUCTOKINASE-RXN)
   β-D-fructofuranose + ATP -> H+ + β-D-fructofuranose 6-phosphate + ADP  (cytosol)
   Genes: SF0330

2. glucosephosphate isomerase (PGLUCISOM-RXN)
   D-glucopyranose 6-phosphate <-> β-D-fructofuranose 6-phosphate  (cytosol)
   Genes: SF4180

3. glucose-1-phosphate uridylyltransferase (GLUC1PURIDYLTRANS-RXN)
   α-D-glucopyranose 1-phosphate + H+ + UTP <-> UDP-α-D-glucose + diphosphate  (cytosol)
   Genes: SF1236

4. phosphoglucomutase (PHOSPHOGLUCMUT-RXN)
   α-D-glucopyranose 1-phosphate <-> D-glucopyranose 6-phosphate  (cytosol)
   Genes: SF0605

Genes: SF0330, SF1236, SF4180, SF0605